Lactobacillus agilis strain UMNLA3 (Tjmoutinho/Lactobacillus): genome-scale metabolic model of Ligilactobacillus agilis
File 1601.17.xml in the GitHub repository Tjmoutinho/Lactobacillus.

The model has 1025 reactions, 1083 metabolites and 506 genes. Metabolites by compartment: cytosol 1000, extracellular 83.
The model file names no subsystems; reactions are grouped by the subsystem or pathway that their identifiers have in BiGG, VMH, KEGG or MetaCyc, so a group may be only a fragment of its pathway.

Subsystems (reactions, genes):
- Reactions with no subsystem: 273, 206
- Transport: 87, 61
- Exchange and demand reactions: 84, 0
- Purine metabolism: 53, 37
- Pyrimidine metabolism: 43, 35
- Glycolysis / Gluconeogenesis: 22, 30
- Arginine and proline metabolism: 18, 15
- Fatty acid biosynthesis: 18, 5
- Galactose metabolism: 17, 15
- Glycine, serine and threonine metabolism: 15, 20
- Amino sugar and nucleotide sugar metabolism: 14, 16
- Porphyrin and chlorophyll metabolism: 14, 1
- Pentose phosphate pathway: 14, 17
- Histidine metabolism: 13, 12
- Alanine, aspartate and glutamate metabolism: 12, 15
- Nicotinate and nicotinamide metabolism: 12, 9
- Pantothenate and CoA biosynthesis: 11, 6
- Cysteine and methionine metabolism: 11, 10
- Biosynthesis of unsaturated fatty acids: 10, 1
- One carbon pool by folate: 10, 6
- Starch and sucrose metabolism: 9, 9
- Pentose and glucuronate interconversions: 9, 11
- Glycerophospholipid metabolism: 9, 10
- Terpenoid backbone biosynthesis: 9, 8
- Ubiquinone and other terpenoid-quinone biosynthesis: 9, 9
- Propanoate metabolism: 8, 10
- Fructose and mannose metabolism: 8, 8
- Peptidoglycan biosynthesis: 7, 5
- Streptomycin biosynthesis: 7, 9
- Lysine biosynthesis: 7, 4
- Vitamin B6 metabolism: 7, 5
- Fatty acid elongation: 7, 2
- Pyruvate metabolism: 7, 10
- Naphthalene degradation: 7, 4
- Primary bile acid biosynthesis: 6, 4
- Anthocyanin biosynthesis: 6, 1
- Citrate cycle (TCA cycle): 5, 3
- Phenylalanine, tyrosine and tryptophan biosynthesis: 5, 4
- Folate biosynthesis: 4, 3
- Glutathione metabolism: 4, 4
- Glycerolipid metabolism: 4, 7
- Atrazine degradation: 4, 3
- Retinol metabolism: 4, 4
- Glyoxylate and dicarboxylate metabolism: 4, 3
- Carbon fixation in photosynthetic organisms: 4, 4
- Valine, leucine and isoleucine degradation: 4, 2
- Thiamine metabolism: 4, 4
- Sphingolipid metabolism: 3, 2
- Methane metabolism: 3, 6
- Ascorbate and aldarate metabolism: 3, 4
- Taurine and hypotaurine metabolism: 3, 6
- Geraniol degradation: 3, 1
- D-Alanine metabolism: 3, 2
- Butanoate metabolism: 3, 2
- Chloroalkane and chloroalkene degradation: 3, 4
- Drug metabolism - cytochrome P450: 3, 3
- D-Glutamine and D-glutamate metabolism: 3, 3
- Limonene and pinene degradation: 2, 1
- glycerol-3-phosphate to cytochrome bo oxidase electron transfer: 2, 1
- beta-Alanine metabolism: 2, 2
- Inositol phosphate metabolism: 2, 1
- Phenylalanine metabolism: 2, 3
- Fatty Acid Degradation: 2, 4
- Steroid biosynthesis: 2, 1
- Riboflavin metabolism: 2, 1
- Ether lipid metabolism: 2, 1
- Polycyclic aromatic hydrocarbon degradation: 2, 1
- Lysine degradation: 2, 1
- Tryptophan metabolism: 2, 1
- Carotenoid biosynthesis: 2, 5
- Glycosphingolipid biosynthesis - ganglio series: 2, 2
- Benzoate degradation: 2, 1
- Drug metabolism - other enzymes: 2, 2
- superpathway of chorismate metabolism: 2, 0
- S-adenosyl-L-methionine cycle I: 1, 2
- superpathway of purines degradation in plants: 1, 1
- (aminomethyl)phosphonate degradation: 1, 1
- Phosphonate and phosphinate metabolism: 1, 1
- pyruvate fermentation to opines: 1, 1
- L-proline biosynthesis II (from arginine): 1, 2
- poly(ribitol phosphate) wall teichoic acid biosynthesis I (B. subtilis): 1, 1
- fructan biosynthesis: 1, 1
- glycerol degradation I: 1, 3
- citrate lyase activation: 1, 1
- Butirosin and neomycin biosynthesis: 1, 1
- Clavulanic acid biosynthesis: 1, 2
- Synthesis and degradation of ketone bodies: 1, 1
- Lipoic acid metabolism: 1, 1
- succinoglycan biosynthesis: 1, 1
- Flavone and flavonol biosynthesis: 1, 1
- rubber biosynthesis: 1, 1
- Nitrogen metabolism: 1, 1
- sophoraflavanone G biosynthesis: 1, 1
- glycerol degradation V: 1, 3
- heterolactic fermentation: 1, 1
- ATP biosynthesis: 1, 5
- Lipopolysaccharide biosynthesis: 1, 1
- superpathway of methylglyoxal degradation: 1, 2
- aerobic respiration I (cytochrome c): 1, 3
- dibenzothiophene desulfurization: 1, 1
- lactose degradation II: 1, 1
- Cyanoamino acid metabolism: 1, 1
- Metabolism of xenobiotics by cytochrome P450: 1, 3
- L-methionine salvage from L-homocysteine: 1, 1
- L-lysine biosynthesis V: 1, 1
- Sesquiterpenoid and triterpenoid biosynthesis: 1, 1
- C5-Branched dibasic acid metabolism: 1, 1
- Tyrosine metabolism: 1, 3
- sedoheptulose bisphosphate bypass: 1, 3
- Polyketide sugar unit biosynthesis: 1, 1
- pentose phosphate pathway (oxidative branch) I: 1, 1
- 2'-deoxymugineic acid phytosiderophore biosynthesis: 1, 1
- superpathway of pentose and pentitol degradation: 1, 1
- enterobacterial common antigen biosynthesis: 1, 0
- L-isoleucine degradation I: 1, 0
- L-leucine degradation I: 1, 0

Biomass reaction GramPositiveBiomass auto biomass: 41.2914 ATP + 0.00793966 NAD + 0.00793966 NADP + 0.00793966 CoA + 0.00793966 FAD + 0.00793966 Pyridoxal phosphate + 0.00793966 S-Adenosyl-L-methionine + 0.261005 L-Glutamate + 0.00793966 Heme + 0.00793966 Mn2+ + 0.409331 Glycine + 0.00793966 Zn2+ + 0.267561 L-Alanine + 0.0424026 GTP + 0.323695 L-Lysine + 0.148326 L-Aspartate + 0.00793966 GSH + 0.00793966 Sulfate + 0.193398 L-Arginine + 0.0261242 CTP + 0.261005 L-Glutamine + 0.216753 L-Serine + 0.00793966 TPP + 0.00793966 Cu2+ + 0.113498 L-Methionine + 0.0282247 UTP + 0.00793966 Ca2+ + 0.0544956 L-Tryptophan + 0.176189 L-Phenylalanine + 41.257 H+ + 0.11104 L-Tyrosine + 0.056954 L-Cysteine + 0.00793966 Tetrahydrofolate + 0.00793966 Cl- + 0.34746 L-Leucine + 0.0157626 dATP + 0.00793966 Putrescine + 0.0819482 L-Histidine + 0.161028 L-Proline + 0.148326 L-Asparagine + 0.00793966 Co2+ + 0.307716 L-Valine + 0.186842 L-Threonine + 0.00793966 Calomide + 0.00793966 10-Formyltetrahydrofolate + 0.00793966 K+ + 0.00793966 Riboflavin + 0.0111131 dGTP + 0.00793966 Mg + 0.00793966 Spermidine + 0.270429 L-Isoleucine + 0.00793966 5-Methyltetrahydrofolate + 0.0111131 dCTP + 0.0157626 TTP + 0.00793966 Siroheme + 0.00180606 Bactoprenyl diphosphate + 0.00793966 Fe2+ + 0.00793966 fe3 + 0.00180606 tcam + 0.00793966 ACP + 0.00793966 2-Demethylmenaquinone 8 + 0.00793966 Menaquinone 8 + 0.00858713 phosphatidylethanolamine dioctadecanoyl + 0.00858713 Phosphatidylglycerol dioctadecanoyl + 0.00793966 Ubiquinone-8 + 0.00180606 Peptidoglycan polymer (n subunits) + 0.00180606 glycerol teichoic acid (n=45), linked, unsubstituted + 0.00180606 glycerol teichoic acid (n=45), linked, D-ala substituted + 0.00180606 glycerol teichoic acid (n=45), linked, glucose substituted + 0.00858713 Diisoheptadecanoylphosphatidylethanolamine + 0.00858713 Dianteisoheptadecanoylphosphatidylethanolamine + 0.00858713 Diisoheptadecanoylphosphatidylglycerol + 0.00858713 Dianteisoheptadecanoylphosphatidylglycerol + 0.00180606 Stearoyllipoteichoic acid (n=24), linked, unsubstituted + 0.00180606 Isoheptadecanoyllipoteichoic acid (n=24), linked, unsubstituted + 0.00180606 Anteisoheptadecanoyllipoteichoic acid (n=24), linked, unsubstituted + 0.00180606 Stearoyllipoteichoic acid (n=24), linked, glucose substituted + 0.00180606 Isoheptadecanoyllipoteichoic acid (n=24), linked, glucose substituted + 0.00180606 Anteisoheptadecanoyllipoteichoic acid (n=24), linked, glucose substituted + 0.00180606 Stearoyllipoteichoic acid (n=24), linked, N-acetyl-D-glucosamine + 0.00180606 Isoheptadecanoyllipoteichoic acid (n=24), linked, N-acetyl-D-glucosamine + 0.00180606 Anteisoheptadecanoyllipoteichoic acid (n=24), linked, N-acetyl-D-glucosamine + 0.00180606 Stearoyllipoteichoic acid (n=24), linked, D-alanine substituted + 0.00180606 Isoheptadecanoyllipoteichoic acid (n=24), linked, D-alanine substituted + 0.00180606 Anteisoheptadecanoyllipoteichoic acid (n=24), linked, D-alanine substituted + 0.00858713 Stearoylcardiolipin (B. subtilis) + 0.00858713 Isoheptadecanoylcardiolipin (B. subtilis) + 0.00858713 Anteisoheptadecanoylcardiolipin (B. subtilis) + Protein biosynthesis + DNA replication + RNA transcription => 45.354 H2O + 41.257 ADP + 41.2491 Phosphate + 0.184898 PPi + 0.00793966 Dimethylbenzimidazole + 0.00793966 Cobinamide + Biomass + 0.00793966 apo-ACP + 0.00722423 Peptidoglycan polymer (n-1 subunits)